AGORA2 Clostridium sp ASF356: Glutamate metabolism
Organism: Clostridium sp ASF356
6 reactions and 6 genes.

1. glutamate racemase, EC 5.1.1.3
   D-Glutamate <=> L-glutamate  (cytosol)
   Genes: C820_RS12560

2. Glutamine Synthetase, EC 6.3.1.2
   ATP + L-glutamate + Ammonium => ADP + L-glutamine + H+ + phosphate  (cytosol)
   Genes: C820_RS02770

3. glutaminase, EC 1.4.1.13, 1.4.7.1, 3.5.1.2, 3.5.1.38, 4.3.3.6, 6.3.4.2, 6.3.5.2, 6.3.5.4, 6.3.5.5
   L-glutamine + H2O => L-glutamate + Ammonium  (cytosol)
   Genes: C820_RS13800

4. glutamate dehydrogenase (NAD), EC 1.4.1.4
   L-glutamate + H2O + NAD+ => 2-Oxoglutarate + H+ + NADH + Ammonium  (cytosol)
   Genes: C820_RS03570

5. glutamate dehydrogenase (NADP), EC 1.4.1.4
   L-glutamate + H2O + NADP+ <=> 2-Oxoglutarate + H+ + NADPH + Ammonium  (cytosol)
   Genes: C820_RS03570 or C820_RS10695

6. L-Glutamate:NADP+ oxidoreductase (transaminating), EC 1.4.1.13
   2 L-glutamate + NADP+ <=> 2-Oxoglutarate + L-glutamine + H+ + NADPH  (cytosol)
   Genes: unknown gene and C820_RS07040

Genes: C820_RS02770, C820_RS03570, C820_RS10695, C820_RS13800, C820_RS07040, C820_RS12560